Biosynthesis of various nucleotide sugars in Arabidopsis thaliana
Subsystem of Model Exported from COBRA Toolbox (emilpaulitz/PCM), a genome-scale metabolic model of Arabidopsis thaliana. It holds 3 reactions and 4 genes.

reaction | equation | compartment | EC | gene rule | PMID
GTP:alpha-D-mannose-1-phosphate guanylyltransferase | Guanosine triphosphate + H+, proton + D-Mannose 1-phosphate -> Diphosphate, Pyrophosphate + GDP-mannose | chloroplast | 2.7.7.13 | - | -
GDP-alpha-D-mannose 4,6-hydro-lyase (GDP-4-dehydro-alpha-D-rhamnose-forming); | GDP-mannose -> H2O, water + GDP-4-dehydro-6-deoxy-D-mannose | chloroplast | 4.2.1.47 | Potri.005G116200 or Potri.007G013900 or GMD1 | -
GDP-L-fucose:NADP+ 4-oxidoreductase (3,5-epimerizing) | NADPH + H+, proton + GDP-4-dehydro-6-deoxy-D-mannose -> NADP+ + GDP-L-fucose | chloroplast | 1.1.1.271 | A0A7G2DUG9 | -

Genes: A0A7G2DUG9, Potri.005G116200, Potri.007G013900, GMD1